One subsystem of AGORA2 Escherichia coli MS 116 1, a genome-scale metabolic model of Escherichia coli MS 116 1, version 2.01: 6 reactions and 5 genes.

1. CMP-N-acetylneuraminate:alpha-N-acetylneuraminyl-2,3-beta-D-galactoside alpha-2,8-N-acetylneuraminyltransferase
   CMP-N-acetyl-beta-neuraminate(2-) + alpha-N-acetylneuraminosyl-(2->3)-beta-D-galactosyl-(1->4)-beta-D-glucosylceramide(1-) <-> CMP + GD3 + proton  (cytosol)
   Genes: HMPREF9541_RS16020

2. CMP-N-acetylneuraminate:alpha-N-acetylneuraminyl-2,3-beta-D-galactoside alpha-2,8-N-acetylneuraminyltransferase
   alpha-N-Acetylneuraminyl-2,3-beta-D-galactosyl-R + CMP-N-acetyl-beta-neuraminate(2-) <-> alpha-N-Acetylneuraminyl-2,8-alpha-N-acetylneuraminyl-2,3-beta-D- galactosyl-R + CMP + proton  (cytosol)
   Genes: HMPREF9541_RS16020

3. Acylneuraminyl hydrolase
   N-acetylneuraminate + GT1b <-> GQ1 + Water  (cytosol)
   Genes: WP_000871504.1

4. Acylneuraminyl hydrolase
   N-acetylneuraminate + D-galactosyl-N-acylsphingosine + proton <-> N-Acetylneuraminyl-Galactosylceramide + Water  (cytosol)
   Genes: WP_000871504.1

5. D-Galactosyl-N-acetyl-D-galactosaminyl-(N-acetylneuraminyl)-D- galactosyl-D-glucosylceramide galactohydrolase
   ganglioside GM1 + Water <-> N-Acetyl-D-galactosaminyl-1,4-beta-N-acetylneuraminyl-2,3-alpha-D- galactosyl-1,4-beta-D-glucosylceramide + D-Galactose  (cytosol)
   Genes: HMPREF9541_RS15725

6. UDP-alpha-D-galactose:D-galactosyl-(1->4)-beta-D-glucosyl-R 3-beta-galactosyltransferase
   D-Galactosyl-1,4-beta-D-glucosyl-R + UDP-D-galactose(2-) <-> D-Galactosyl-1,3-beta-D-galactosyl-1,4-beta-D-glucosyl-R + proton + UDP  (cytosol)
   Genes: HMPREF9541_RS08860 or WP_000139654.1

Subsystem: N-glycan degradation